Path2Models BMID000000142283: Fructose and mannose metabolism
Organism: Microcoleus sp. PCC 7113
13 reactions and 13 genes.
The model assigns no subsystems; reactions are grouped by the KEGG pathway of their KEGG reaction, so a group may be only a fragment of its pathway. Arrows are two-way because the pipeline did not curate directions.

1. D-fructose-1,6-bisphosphate D-glyceraldehyde-3-phosphate-lyase (glycerone-phosphate-forming), EC 4.1.2.13
   D-fructofuranose 1,6-bisphosphate(4-) <-> D-glyceraldehyde 3-phosphate + glycerone phosphate  (intracellular)
   Genes: Mic7113_0009 or Mic7113_5523

2. D-glyceraldehyde-3-phosphate aldose-ketose-isomerase, EC 5.3.1.1
   glycerone phosphate <-> D-glyceraldehyde 3-phosphate  (intracellular)
   Genes: Mic7113_2188

3. D-Fructose 1-phosphate D-glyceraldehyde-3-phosphate-lyase, EC 4.1.2.13
   D-glyceraldehyde + glycerone phosphate <-> D-fructofuranose 1-phosphate(2-)  (intracellular)
   Genes: Mic7113_0009 or Mic7113_5523

4. ATP:D-fructose-6-phosphate 1-phosphotransferase, EC 2.7.1.11
   H(+) + D-fructofuranose 1,6-bisphosphate(4-) + ADP <-> ATP + beta-D-fructofuranose 6-phosphate(2-)  (intracellular)
   Genes: Mic7113_3078 or Mic7113_5218 or Mic7113_5217 or Mic7113_5723

5. D-Fructose-1,6-bisphosphate 1-phosphohydrolase, EC 3.1.3.11
   H2O + D-fructofuranose 1,6-bisphosphate(4-) <-> beta-D-fructofuranose 6-phosphate(2-) + phosphate  (intracellular)
   Genes: Mic7113_5217 or Mic7113_5723 or Mic7113_3078 or Mic7113_5218

6. ATP:D-fructose 6-phosphotransferase, EC 2.7.1.1, 2.7.1.4
   H(+) + ADP + beta-D-fructofuranose 6-phosphate(2-) <-> beta-D-fructofuranose + ATP  (intracellular)
   Genes: Mic7113_1523

7. D-mannose-6-phosphate aldose-ketose-isomerase, EC 5.3.1.8
   beta-D-fructofuranose 6-phosphate(2-) <-> D-mannopyranose 6-phosphate(2-)  (intracellular)
   Genes: Mic7113_6226

8. D-mannose 6-phosphate 1,6-phosphomutase, EC 5.4.2.8
   alpha-D-mannose 1-phosphate(2-) <-> D-mannopyranose 6-phosphate(2-)  (intracellular)
   Genes: Mic7113_4300

9. diphosphate:D-fructose-6-phosphate 1-phosphotransferase, EC 2.7.1.90
   H(+) + D-fructofuranose 1,6-bisphosphate(4-) + phosphate <-> diphosphate(3-) + beta-D-fructofuranose 6-phosphate(2-)  (intracellular)
   Genes: Mic7113_3078 or Mic7113_5217 or Mic7113_5218 or Mic7113_5723

10. GTP:alpha-D-mannose-1-phosphate guanylyltransferase, EC 2.7.7.13
   H(+) + GTP + alpha-D-mannose 1-phosphate(2-) <-> diphosphate(3-) + GDP-alpha-D-mannose  (intracellular)
   Genes: Mic7113_4300

11. GDP-mannose 4,6-hydro-lyase (GDP-4-dehydro-6-deoxy-D-mannose-forming), EC 4.2.1.47
   H2O + GDP-4-dehydro-6-deoxy-alpha-D-mannose(2-) <-> GDP-alpha-D-mannose  (intracellular)
   Genes: Mic7113_3835 or Mic7113_5277

12. GDP:D-mannose-1-phosphate guanylyltransferase, EC 2.7.7.22
   H(+) + GDP-alpha-D-mannose + phosphate <-> H(+) + GDP(2-) + alpha-D-mannose 1-phosphate(2-)  (intracellular)
   Genes: Mic7113_4300

13. GDP-L-fucose:NADP+ 4-oxidoreductase (3,5-epimerizing), EC 1.1.1.271
   H(+) + GDP-4-dehydro-6-deoxy-alpha-D-mannose(2-) + NADPH <-> GDP-beta-L-fucose(2-) + NADP(+)  (intracellular)
   Genes: Mic7113_3836

Genes: Mic7113_0009, Mic7113_5523, Mic7113_2188, Mic7113_3078, Mic7113_5218, Mic7113_5217, Mic7113_5723, Mic7113_1523, Mic7113_6226, Mic7113_4300, Mic7113_3836, Mic7113_3835, Mic7113_5277